Nucleotides in an organism or community that the file does not name
Subsystem of pseudomonas_carveme (bnsb-lab-iith/NAViFluX), a genome-scale metabolic model of an organism or community that the file does not name. It holds 3 reactions and 5 genes.
The model file names no subsystems; reactions are grouped by the subsystem or pathway that their identifiers have in BiGG, VMH, KEGG or MetaCyc, so a group may be only a fragment of its pathway.

1. Nucleoside-diphosphatase (dUDP), EC 3.6.1.23
   DUDP + H2O → DUMP + H+ + Phosphate  (cytosol)
   Genes: NP_254008.1

2. Nucleoside-diphosphate kinase (ATP dIDP), EC 2.7.4.6
   ATP + DIDP; 2'-deoxyinosine-5'-diphosphate(3-) ⇌ ADP + DITP(4-)  (cytosol)
   Genes: NP_252496.1

3. Sulfate adenylyltransferase, EC 2.7.7.4
   ATP + H+ + Sulfate → Adenosine 5'-phosphosulfate + Diphosphate  (cytosol)
   Genes: NP_250817.1 or (NP_253132.1 and NP_253133.1)

Genes: NP_254008.1, NP_252496.1, NP_250817.1, NP_253132.1, NP_253133.1